Lactobacillus plantarum strain Nizo2801 (Tjmoutinho/Lactobacillus): Folate biosynthesis
Organism: Lactiplantibacillus plantarum
10 reactions and 8 genes.
The model file names no subsystems; reactions are grouped by the subsystem or pathway that their identifiers have in BiGG, VMH, KEGG or MetaCyc, so a group may be only a fragment of its pathway.

1. 2-amino-4-hydroxy-6-(D-erythro-1,2,3-trihydroxypropyl)-7,8-dihydropteridine glycolaldehyde-lyase (rxn02504_c), EC 4.1.2.25
   Dihydroneopterin ⇌ Glycolaldehyde + 6-hydroxymethyl dihydropterin  (cytosol)
   Genes: 1590_._215_._peg_._1896

2. ATP:2-amino-4-hydroxy-6-hydroxymethyl-7,8-dihydropteridine 6'-pyrophosphotransferase (rxn02503_c), EC 2.7.6.3
   ATP + 6-hydroxymethyl dihydropterin ⇌ AMP + H+ + 2-Amino-4-hydroxy-6-hydroxymethyl-7-8-dihydropteridinediphosphate  (cytosol)
   Genes: 1590_._215_._peg_._1895

3. 2-amino-4-hydroxy-6-hydroxymethyl-7,8-dihydropteridine-diphosphate:4-aminobenzoate 2-amino-4-hydroxydihydropteridine-6-methenyltransferase (rxn02201_c), EC 2.5.1.15
   ABEE + 2-Amino-4-hydroxy-6-hydroxymethyl-7-8-dihydropteridinediphosphate → PPi + H+ + Dihydropteroate  (cytosol)
   Genes: 1590_._215_._peg_._1891 or 1590_._215_._peg_._3065

4. 2-amino-4-hydroxy-6-hydroxymethyl-7,8-dihydropteridine:4-aminobenzoate 2-amino-4-hydroxydihydropteridine-6-methenyltransferase (rxn02200_c), EC 2.5.1.15
   ABEE + 6-hydroxymethyl dihydropterin ⇌ H2O + Dihydropteroate  (cytosol)
   Genes: 1590_._215_._peg_._1891 or 1590_._215_._peg_._3065

5. 7,8-dihydropteroate:L-glutamate ligase (ADP-forming) (rxn01603_c), EC 6.3.2.12, 6.3.2.17
   ATP + L-Glutamate + Dihydropteroate → ADP + Phosphate + H+ + Dihydrofolate  (cytosol)
   Genes: (1590_._215_._peg_._1893 or 1590_._215_._peg_._2002) and (1590_._215_._peg_._1893 or 1590_._215_._peg_._2002)

6. GTP 8,9-hydrolase (rxn00302_c), EC 3.5.4.16
   H2O + GTP → Formamidopyrimidine nucleoside triphosphate  (cytosol)
   Genes: 1590_._215_._peg_._1894 or 1590_._215_._peg_._1766

7. formamidopyrimidine nucleoside triphosphate amidohydrolase (rxn03419_c), EC 3.5.4.16
   H2O + Formamidopyrimidine nucleoside triphosphate ⇌ Formate + H+ + 2,5-Diaminopyrimidine nucleoside triphosphate  (cytosol)
   Genes: 1590_._215_._peg_._1894 or 1590_._215_._peg_._1766

8. 2,5-Diaminopyrimidine nucleoside triphosphate mutase (rxn03421_c), EC 3.5.4.16
   2,5-Diaminopyrimidine nucleoside triphosphate ⇌ 2,5-Diamino-6-(5'-triphosphoryl-3',4'-trihydroxy-2'-oxopentyl)- amino-4-oxopyrimidine  (cytosol)
   Genes: 1590_._215_._peg_._1894 or 1590_._215_._peg_._1766

9. 2-Amino-4-hydroxy-6-(erythro-1,2,3-trihydroxypropyl) dihydropteridine triphosphate hydrolase (rxn03174_c), EC 3.5.4.16
   2,5-Diamino-6-(5'-triphosphoryl-3',4'-trihydroxy-2'-oxopentyl)- amino-4-oxopyrimidine → H2O + 7,8-Dihydroneopterin 3'-triphosphate  (cytosol)
   Genes: 1590_._215_._peg_._1894 or 1590_._215_._peg_._1766

10. Tetrahydrofolate:L-glutamate gamma-ligase (ADP-forming) (rxn00689_c), EC 6.3.2.17
   ATP + L-Glutamate + Tetrahydrofolate → ADP + Phosphate + H+ + THF-L-glutamate  (cytosol)
   Genes: (1590_._215_._peg_._1893 or 1590_._215_._peg_._2002) and (1590_._215_._peg_._1893 or 1590_._215_._peg_._2002)